Fatty acid biosynthesis in [Mycoplasma] sp. CAG:776 (metagenomic species pangenome msp_1221)
Subsystem of Gut microbiome atlas model msp_1221, a genome-scale metabolic model of [Mycoplasma] sp. CAG:776 (metagenomic species pangenome msp_1221). It holds 11 reactions.
The model file names no subsystems; reactions are grouped by the subsystem or pathway that their identifiers have in BiGG, VMH, KEGG or MetaCyc, so a group may be only a fragment of its pathway.

1. Acetyl-CoA:carbon-dioxide ligase (ADP-forming) (rxn00533), EC 6.4.1.2
   ATP + Acetyl-CoA + H2CO3 ⇌ ADP + Phosphate + H+ + Malonyl-CoA  (cytosol)

2. malonyl-ACP:[acyl-carrier-protein] transferase (rxn05465), EC 2.3.1.0, 2.3.1.39, 2.3.1.85, 2.3.1.86
   Malonyl-CoA + ACP ⇌ CoA + Malonyl-acyl-carrierprotein-  (cytosol)

3. Palmitate:CoA ligase (AMP-forming) (rxn00947), EC 6.2.1.3
   ATP + CoA + H+ + Palmitate → PPi + AMP + Palmitoyl-CoA  (cytosol)

4. (3R)-3-Hydroxypalmitoyl-[acyl-carrier-protein]:NADP+ oxidoreductase (rxn05336), EC 1.1.1.100, 2.3.1.85, 2.3.1.86
   NADPH + H+ + 3-oxohexadecanoyl-acp → NADP + R-3-hydroxypalmitoyl-acyl-carrierprotein-  (cytosol)

5. (3R)-3-Hydroxyhexanoyl-[acyl-carrier-protein]:NADP+ oxidoreductase (rxn05337), EC 1.1.1.100, 2.3.1.85, 2.3.1.86
   NADPH + H+ + 3-Oxohexanoyl-[acp] → NADP + D-3-Hydroxyhexanoyl-[acp]  (cytosol)

6. (3R)-3-Hydroxydecanoyl-[acyl-carrier-protein]:NADP+ oxidoreductase (rxn05338), EC 1.1.1.100, 2.3.1.85, 2.3.1.86
   NADPH + H+ + 3-oxodecanoyl-acp → NADP + (R)-3-Hydroxydecanoyl-[acyl-carrier protein]  (cytosol)

7. (3R)-3-Hydroxybutanoyl-[acyl-carrier protein]:NADP+ oxidoreductase (rxn05339), EC 1.1.1.100, 2.3.1.85, 2.3.1.86
   NADP + (R)-3-Hydroxybutanoyl-[acyl-carrier protein] ⇌ NADPH + H+ + Acetoacetyl-ACP  (cytosol)

8. (3R)-3-Hydroxydodecanoyl-[acyl-carrier-protein]:NADP+ oxidoreductase (rxn05340), EC 1.1.1.100, 2.3.1.85, 2.3.1.86
   NADPH + H+ + 3-oxododecanoyl-acp → NADP + D-3-Hydroxydodecanoyl-[acp]  (cytosol)

9. (3R)-3-Hydroxyoctanoyl-[acyl-carrier-protein]:NADP+ oxidoreductase (rxn05341), EC 1.1.1.100, 2.3.1.85, 2.3.1.86
   NADPH + H+ + 3-oxooctanoyl-acp → NADP + (R)-3-Hydroxyoctanoyl-[acyl-carrier protein]  (cytosol)

10. (3R)-3-Hydroxytetradecanoyl-[acyl-carrier-protein]:NADP+ (rxn05342), EC 1.1.1.100, 2.3.1.85, 2.3.1.86
   NADPH + H+ + 3-oxotetradecanoyl-acp → NADP + HMA  (cytosol)

11. 3oxoacyl-acp reductase (c18:0) (rxn07577), EC 1.1.1.100
   NADPH + H+ + 3-Oxostearoyl-[acp] → NADP + 3-Hydroxystearoyl-[acp]  (cytosol)